Miscellaneous in Streptococcus agalactiae ILRI005
Subsystem of AGORA2 Streptococcus agalactiae ILRI005, a genome-scale metabolic model of Streptococcus agalactiae ILRI005, version 2.01. It holds 8 reactions and 12 genes.

- L-arginine + Glyceraldehyde 3-phosphate <=> H+ + L-N2-(2-Carboxyethyl)arginine + phosphate in the cytosol. D-Glyceraldehyde 3-phosphate phosphatase, encoded by murA or MSA_RS04815 or MSA_RS04930 or WP_016480685.1.
- CO2 + H2O <=> H+ + Bicarbonate in the cytosol. Carboxylic Acid Dissociation (EC 4.2.1.1), encoded by MSA_RS00835 or (QOR44_RS00825 or QOR44_RS02155).
- 2-Hydroxymethylnaphthalene + NAD+ <=> 2-Naphthaldehyde + H+ + NADH in the cytosol. alcohol:NAD+ oxidoreductase, encoded by WP_016481135.1 or MSA_RS00435 or MSA_RS00430.
- 1-Hydroxymethylnaphthalene + NAD+ <=> 1-Naphthaldehyde + H+ + NADH in the cytosol. alcohol:NAD+ oxidoreductase, encoded by WP_016481135.1 or MSA_RS00435 or MSA_RS00430.
- H2O + Phosphate monoester <=> H+ + alcohol + phosphate in the cytosol. Orthophosphoric-monoester phosphohydrolase (alkaline optimum), encoded by WP_016480435.1.
- Primary alcohol + NAD+ <=> Aldehyde + H+ + NADH in the cytosol. primary_alcohol:NAD+ oxidoreductase, encoded by MSA_RS00435 or WP_016481135.1 or MSA_RS00430.
- [Acetyl-CoA carboxylase] phosphate + H2O <=> [Acetyl-CoA carboxylase] + H+ + phosphate in the cytosol. [Acetyl-CoA carboxylase] phosphate phosphohydrolase, encoded by WP_016480180.1.
- Secondary alcohol + NAD+ <=> H+ + Ketone + NADH in the cytosol. Secondary_alcohol:NAD+ oxidoreductase, encoded by MSA_RS00430 or WP_016481135.1 or MSA_RS00435.